Lactobacillus rhamnosus strain Lr108 (Tjmoutinho/Lactobacillus): Glutathione metabolism
Organism: Lacticaseibacillus rhamnosus
5 reactions and 6 genes.
The model file names no subsystems; reactions are grouped by the subsystem or pathway that their identifiers have in BiGG, VMH, KEGG or MetaCyc, so a group may be only a fragment of its pathway.

1. L-cysteinylglycine dipeptidase, EC 3.4.11.1, 3.4.11.2, 3.4.11.23
   H2O + Cys-Gly <=> Glycine + L-Cysteine  (cytosol)
   Genes: 47715__SBML_DOT^SBML_DOT__peg_._1495 or (47715__SBML_DOT^SBML_DOT__peg_._2242 or 47715__SBML_DOT^SBML_DOT__peg_._2446)

2. L-Glutamate:L-cysteine gamma-ligase (ADP-forming), EC 6.3.2.2
   ATP + L-Glutamate + L-Cysteine => ADP + Phosphate + H+ + gamma-Glutamylcysteine  (cytosol)
   Genes: 47715__SBML_DOT^SBML_DOT__peg_._1613

3. glutathione gamma-glutamylaminopeptidase, EC 2.3.2.2, 3.4.19.13
   L-Glutamate + Cys-Gly => H2O + GSH  (cytosol)

4. Glutathione:hydrogen-peroxide oxidoreductase, EC 1.11.1.9
   H2O2 + 2 GSH => 2 H2O + Oxidized glutathione  (cytosol)
   Genes: 47715__SBML_DOT^SBML_DOT__peg_._1741 or 47715__SBML_DOT^SBML_DOT__peg_._1741

5. Thiosulfate:thiol sulfurtransferase, EC 2.8.1.3
   2 GSH + H2S2O3 <=> H+ + Sulfite + Oxidized glutathione + H2S  (cytosol)
   Genes: 47715__SBML_DOT^SBML_DOT__peg_._1161

Genes: 47715__SBML_DOT^SBML_DOT__peg_._1613, 47715__SBML_DOT^SBML_DOT__peg_._1495, 47715__SBML_DOT^SBML_DOT__peg_._2242, 47715__SBML_DOT^SBML_DOT__peg_._2446, 47715__SBML_DOT^SBML_DOT__peg_._1741, 47715__SBML_DOT^SBML_DOT__peg_._1161